A KEGG organism pathway
Organism: Mycobacterium canettii CIPT 140070017 (Prokaryotes > Bacteria > Actinomycetota > Mycobacterium)
Derived from the reference map by orthology, which does not show that the pathway is active here.

[Reaction sequence 1]
1. Nitrate => Nitrite. Nitrite + Acceptor + H2O <=> Nitrate + Reduced acceptor (R00798, EC 1.7.99.-). Catalysed by nitrate reductase / nitrite oxidoreductase, alpha subunit: narG (BN45_30220), narG (BN45_40230); nitrate reductase / nitrite oxidoreductase, beta subunit: narY (BN45_30221), narH (BN45_40229); nitrate reductase gamma subunit: BN45_30223. Alternatively: Nitrate + Hydroquinone <=> Nitrite + Quinone + H2O (R09497, EC 1.7.5.1). Catalysed by nitrate reductase / nitrite oxidoreductase, alpha subunit: narG; nitrate reductase / nitrite oxidoreductase, beta subunit: narY, narH; nitrate reductase gamma subunit: BN45_30223.
2. Nitrite => Ammonia. Ammonia + 3 NAD+ + 2 H2O <=> Nitrite + 3 NADH + 3 H+ (R00787, EC 1.7.1.15). Catalysed by nitrite reductase (NADH) large subunit: nirB (BN45_10278); nitrite reductase (NADH) small subunit: nirD (BN45_10279).

Name of this pathway: Nitrogen cycle - Mycobacterium canettii CIPT 140070017
KEGG pathway mcz01310
Class: Pathway map

[Modules complete in this genome]
- Dissimilatory nitrate reduction, nitrate => ammonia (M00530)
